AGORA2 Acinetobacter baumannii AB 2008 15 45: Nucleotide interconversion
Organism: Acinetobacter baumannii AB 2008 15 45
56 reactions and 35 genes.

- AMP + ATP <-> 2 ADP in the cytosol. Adenylate Kinase (EC 2.7.4.3), encoded by 1221256.3.3619_17.peg.
- AMP + triphosphate(5-) <-> ADP + Diphosphate in the cytosol. adenylate kinase (Inorganic triphosphate) (EC 2.7.4.3), encoded by B752_RS0118765.
- AMP + GTP <-> ADP + GDP in the cytosol. Adentylate Kinase (GTP) (EC 2.7.4.10, 2.7.4.4), encoded by 1221256.3.3619_17.peg.
- ATP -> 3,5-cyclic AMP(1-) + Diphosphate in the cytosol. Adenylate Cyclase (EC 4.6.1.1), encoded by (B752_RS0111195 or B752_RS0106420) or (B752_RS0106420 or B752_RS0111195).
- ADPribose + Water -> AMP + 2 proton + alpha-D-Ribose 5-phosphate in the cytosol. ADPribose Diphosphatase (EC 3.6.1.13), encoded by B752_RS0119760 or B752_RS0105780.
- L-aspartate + GTP + IMP -> N6-(1,2-Dicarboxyethyl)-AMP + GDP + 2 proton + hydrogenphosphate in the cytosol. Adenylosuccinate Synthase (EC 6.3.4.4), encoded by 1221256.3.906.peg.
- P(1),P(4)-bis(5-adenosyl) tetraphosphate(4-) + Water -> 2 ADP + 2 proton in the cytosol. Ap4A hydrolase (EC 3.6.1.41), encoded by B752_RS0116045.
- Water + adenosine 3,5-bismonophosphate(4-) -> AMP + hydrogenphosphate in the cytosol. 3, 5-Bisphosphate Nucleotidase (EC 3.1.3.7, 3.1.3.97), encoded by B752_RS0111245.
- ATP + CMP <-> ADP + CDP in the cytosol. Cytidylate Kinase (CMP) (EC 2.7.4.14, 2.7.4.25), encoded by B752_RS0111635.
- AMP + CTP <-> ADP + CDP in the cytosol. adenylate kinase (CTP), encoded by 1221256.3.3619_17.peg.
- ATP + CDP <-> ADP + CTP in the cytosol. Nucleoside-Diphosphate Kinase (ATP:CDP) (EC 2.7.4.6), encoded by B752_RS0101435.
- CTP + Water + proton -> Ammonium + UTP in the cytosol. dCTP deaminase (EC 3.5.4.13), encoded by B752_RS0119115.
- ATP + Ammonium + UTP -> ADP + CTP + 2 proton + hydrogenphosphate in the cytosol. CTP Synthase (NH3) (EC 6.3.4.2), encoded by B752_RS0105560.
- ATP + UDP <-> ADP + UTP in the cytosol. Nucleoside-Diphosphate Kinase (ATP:UDP) (EC 2.7.4.6), encoded by 1221256.3.260_16.peg.
- AMP + UTP <-> ADP + UDP in the cytosol. Uridine triphosphate:AMP phosphotransferase (EC 2.7.4.10), encoded by 1221256.3.3619_17.peg.
- CDP + Reduced thioredoxin -> dCDP + Water + Oxidized thioredoxin in the cytosol. Ribonucleoside-Diphosphate Reductase (CDP) (EC 1.17.4.1), encoded by (B752_RS0114435 or B752_RS0118905) or (B752_RS0114440 or B752_RS0118915).
- AMP + dCTP <-> ADP + dCDP in the cytosol. adenylate kinase (dCTP), encoded by 1221256.3.3619_17.peg.
- ATP + dCMP <-> ADP + dCDP in the cytosol. Cytidylate Kinase (dCMP) (EC 2.7.4.13, 2.7.4.14, 2.7.4.25), encoded by B752_RS0111635.
- ATP + dCDP <-> ADP + dCTP in the cytosol. Nucleoside-Diphosphate Kinase (ATP:dCDP) (EC 2.7.4.6), encoded by B752_RS0101435.
- dCTP + Water + proton -> dUTP + Ammonium in the cytosol. dCTP deaminase (EC 3.5.4.13), encoded by B752_RS0119115.
- AMP + dUTP <-> ADP + dUDP in the cytosol. adenylate kinase (dUTP), encoded by 1221256.3.3619_17.peg.
- ATP + dUDP <-> ADP + dUTP in the cytosol. Nucleoside-Diphosphate Kinase (ATP:dUDP) (EC 2.7.4.6), encoded by B752_RS0101435.
- ATP + dGMP <-> ADP + dGDP in the cytosol. Deoxyguanylate Kinase (dGMP:ATP) (EC 2.7.4.12, 2.7.4.13, 2.7.4.8), encoded by B752_RS0114590 or B752_RS0117145.
- AMP + dGTP <-> ADP + dGDP in the cytosol. adenylate kinase (dGTP), encoded by 1221256.3.3619_17.peg.
- ATP + dGDP <-> ADP + dGTP in the cytosol. Nucleoside-Diphosphate Kinase (ATP:dGDP) (EC 2.7.4.6), encoded by B752_RS0101435.
- Deoxyuridine + hydrogenphosphate <-> 2-Deoxy-D-ribose 1-phosphate + uracil in the cytosol. Deoxyuridine Phosphorylase (EC 2.4.2.1, 2.4.2.2, 2.4.2.3, 2.4.2.4), encoded by B752_RS0103625.
- Water + Hypoxanthine + Nicotinamide adenine dinucleotide -> proton + Nicotinamide adenine dinucleotide - reduced + Xanthine in the cytosol. hypoxanthine dehydrogenase (EC 1.17.1.4), encoded by B752_RS0118875 or B752_RS0118880 or B752_RS0118880.
- hydrogenphosphate + xanthosine <-> alpha-D-Ribose 1-phosphate + Xanthine in the cytosol. Purine-Nucleoside Phosphorylase (Xanthosine) (EC 2.4.2.-, 2.4.2.1), encoded by B752_RS0103625.
- Adenosine + hydrogenphosphate <-> Adenine + alpha-D-Ribose 1-phosphate in the cytosol. Purine-Nucleoside Phosphorylase (Adenosine) (EC 2.4.2.1), encoded by B752_RS0103625.
- Water + IMP + Nicotinamide adenine dinucleotide -> proton + Nicotinamide adenine dinucleotide - reduced + Xanthosine 5-phosphate in the cytosol. IMP Dehydrogenase (EC 1.1.1.205), encoded by 1221256.3.860_19.peg.
- ATP + L-glutamine + Water + Xanthosine 5-phosphate -> AMP + L-glutamate + GMP + 2 proton + Diphosphate in the cytosol. GMP Synthase (EC 6.3.5.2), encoded by 1221256.3.3159_17.peg.
- ATP + GMP <-> ADP + GDP in the cytosol. Guanylate Kinase (GMP:ATP) (EC 2.7.4.8), encoded by B752_RS0117145 or B752_RS0114590.
- dATP + GMP <-> dADP + GDP in the cytosol. guanylate kinase (GMPdATP) (EC 2.7.4.8), encoded by B752_RS0117145 or B752_RS0114590.
- AMP + dATP <-> ADP + dADP in the cytosol. adenylate kinase (dATP), encoded by 1221256.3.3619_17.peg.
- ATP + dADP <-> ADP + dATP in the cytosol. Nucleoside-Diphosphate Kinase (ATP:dADP) (EC 2.7.4.6), encoded by B752_RS0101435.
- ATP + dAMP(2-) <-> ADP + dADP in the cytosol. ATP:AMP Phosphotransferase Ec:2.7.4.11, encoded by B752_RS0118765.
- GMP + Water -> Guanosine + hydrogenphosphate in the cytosol. 5-Nucleotidase (GMP) (EC 3.1.3.5), encoded by B752_RS0109855.
- Water + Xanthosine 5-phosphate -> hydrogenphosphate + xanthosine in the cytosol. 5-Nucleotidase (XMP) (EC 3.1.3.5), encoded by B752_RS0109855.
- ATP + GDP <-> ADP + GTP in the cytosol. Nucleoside-Diphosphate Kinase (ATP:GDP) (EC 2.7.4.6), encoded by B752_RS0101435.
- dAMP(2-) + Water -> 2-deoxyadenosine + hydrogenphosphate in the cytosol. 5-Nucleotidase (dAMP) (EC 3.1.3.5, 3.1.3.89), encoded by B752_RS0109855.
- 2-deoxyadenosine + Water + proton -> Deoxyinosine + Ammonium in the cytosol. Deoxyadenosine Deaminase (EC 3.5.4.4), encoded by B752_RS0103060 or B752_RS0119870.
- AMP + Water -> Adenosine + hydrogenphosphate in the cytosol. 5-Nucleotidase (AMP) (EC 3.1.3.5), encoded by B752_RS0109855.
- dGMP + Water -> Deoxyguanosine + hydrogenphosphate in the cytosol. 5-Nucleotidase (dGMP) (EC 3.1.3.5, 3.1.3.89), encoded by B752_RS0109855.
- Water + Guanosine 3,5-bis(diphosphate) -> GDP + Diphosphate in the cytosol. guanosine-3,5-bis(diphosphate) 3-diphosphatase (EC 3.1.7.2), encoded by B752_RS0117135 or B752_RS0101820.
- ADP + Reduced thioredoxin -> dADP + Water + Oxidized thioredoxin in the cytosol. Ribonucleoside-Diphosphate Reductase (ADP) (EC 1.17.4.1), encoded by (B752_RS0114435 or B752_RS0118905) or (B752_RS0114440 or B752_RS0118915).
- GDP + Reduced thioredoxin -> dGDP + Water + Oxidized thioredoxin in the cytosol. Ribonucleoside-Diphosphate Reductase (GDP) (EC 1.17.4.1), encoded by (B752_RS0118905 or B752_RS0114435) or (B752_RS0114440 or B752_RS0118915).
- Reduced thioredoxin + UDP -> dUDP + Water + Oxidized thioredoxin in the cytosol. Ribonucleoside-Diphosphate Reductase (UDP) (EC 1.17.4.1), encoded by (B752_RS0114435 or B752_RS0118905) or (B752_RS0118915 or B752_RS0114440).
- ATP + proton + sulfate -> 5-adenylyl sulfate(2-) + Diphosphate in the cytosol. Sulfate Adenylyltransferase (EC 2.7.7.4), encoded by 1221256.3.1514_9.peg or 1221256.3.1515_10.peg.
- 5-adenylyl sulfate(2-) + ATP -> ADP + proton + Phosphoadenosine phosphosulfate in the cytosol. Adenylyl-Sulfate Kinase (EC 2.7.1.25), encoded by 1221256.3.1514_9.peg.
- dUMP + 5,10-Methylenetetrahydrofolate -> 7,8-Dihydrofolate + dTMP in the cytosol. Thymidylate Synthase (EC 2.1.1.45), encoded by 1221256.3.221_20.peg.
- ATP + dTMP -> ADP + dTDP in the cytosol. DTMP Kinase (EC 2.7.4.12, 2.7.4.13, 2.7.4.9), encoded by B752_RS0106120 or B752_RS0102470.
- AMP + dTTP <-> ADP + dTDP in the cytosol. adenylate kinase (dTTP), encoded by 1221256.3.3619_17.peg.
- ATP + dTDP <-> ADP + dTTP in the cytosol. Nucleoside-Diphosphate Kinase (ATP:dTDP) (EC 2.7.4.6), encoded by B752_RS0101435.
- ATP + UMP <-> ADP + UDP in the cytosol. UMP Kinase (EC 2.7.4.14, 2.7.4.22, 2.7.4.4), no gene assigned.
- Cytidine + ITP(3-) -> CMP + proton + IDP(3-) in the cytosol. ITPcytidine 5-phosphotransferase (EC 2.7.4.14), encoded by B752_RS0111635.
- ATP + IDP(3-) <-> ADP + ITP(3-) in the cytosol. Nucleoside-Diphosphate Kinase (ATP:IDP) (EC 2.7.4.6), encoded by B752_RS0101435.

Genes: 1221256.3.3619_17.peg, B752_RS0118765, B752_RS0111195, B752_RS0106420, B752_RS0119760, B752_RS0105780, 1221256.3.1514_9.peg, 1221256.3.906.peg, B752_RS0116045, B752_RS0111245, B752_RS0105560, B752_RS0111635, B752_RS0103060, B752_RS0119870, B752_RS0119115, B752_RS0114590, B752_RS0117145, B752_RS0106120, B752_RS0102470, B752_RS0103625, 1221256.3.3159_17.peg, B752_RS0118875, B752_RS0118880, 1221256.3.860_19.peg, B752_RS0101435, 1221256.3.260_16.peg, B752_RS0109855, B752_RS0117135, B752_RS0101820, B752_RS0114435, B752_RS0118905, B752_RS0114440, B752_RS0118915, 1221256.3.1515_10.peg, 1221256.3.221_20.peg